# Ubiquinone and other terpenoid-quinone biosynthesis - Klebsiella pneumoniae 30660/NJST258_1
KEGG pathway kpa00130
Organism: Klebsiella pneumoniae 30660/NJST258_1 (Prokaryotes > Bacteria > Enterobacteria > Klebsiella)
The steps and any description are KEGG's general ones. This genome's genes are matched to them by orthology.
Class: Metabolism > Metabolism of cofactors and vitamins

Ubiquinone (UQ), also called coenzyme Q, and plastoquinone (PQ) are electron carriers in oxidative phosphorylation and photosynthesis, respectively. The quinoid nucleus of ubiquinone is derived from the shikimate pathway; 4-hydroxybenzoate is directly formed from chorismate in bacteria, while it can be formed from either chorismate or tyrosine in yeast. The following biosynthesis of terpenoid moiety involves reactions of prenylation, decarboxylation, and three hydroxylations alternating with three methylations. The order of these reactions are somewhat different between bacteria and yeast. Phylloquinone (vitamin K1), menaquinone (vitamin K2), and tocopherol (vitamin E) are fat-soluble vitamins. Phylloquinone is a compound present in all photosynthetic plants serving as a cofactor for photosystem I-mediated electron transport. Menaquinone is an obligatory component of the electron-transfer pathway in bacteria.

## Menaquinone biosynthesis, chorismate (+ polyprenyl-PP) => menaquinol (module M00116, complete in this genome)
1. Chorismate <=> Isochorismate (R01717, EC 5.4.4.2). Catalysed by isochorismate synthase: KPNJ1_03971; menaquinone-specific isochorismate synthase: KPNJ1_01682.
2. Isochorismate => 2-Succinyl-5-enolpyruvyl-6-hydroxy-3-cyclohexene-1-carboxylate. Isochorismate + 2-Oxoglutarate <=> 2-Succinyl-5-enolpyruvyl-6-hydroxy-3-cyclohexene-1-carboxylate + CO2 (R08165, EC 2.2.1.9). Catalysed by 2-succinyl-5-enolpyruvyl-6-hydroxy-3-cyclohexene-1-carboxylate synthase: KPNJ1_01683.
3. 2-Succinyl-5-enolpyruvyl-6-hydroxy-3-cyclohexene-1-carboxylate => (1R,6R)-6-Hydroxy-2-succinylcyclohexa-2,4-diene-1-carboxylate. 2-Succinyl-5-enolpyruvyl-6-hydroxy-3-cyclohexene-1-carboxylate <=> (1R,6R)-6-Hydroxy-2-succinylcyclohexa-2,4-diene-1-carboxylate + Pyruvate (R08166, EC 4.2.99.20). Catalysed by 2-succinyl-6-hydroxy-2,4-cyclohexadiene-1-carboxylate synthase: KPNJ1_01684.
4. (1R,6R)-6-Hydroxy-2-succinylcyclohexa-2,4-diene-1-carboxylate => 2-Succinylbenzoate. 2-Succinylbenzoate + H2O <=> (1R,6R)-6-Hydroxy-2-succinylcyclohexa-2,4-diene-1-carboxylate (R04031, EC 4.2.1.113). Catalysed by o-succinylbenzoate synthase: KPNJ1_01686.
5. 2-Succinylbenzoate => 2-Succinylbenzoyl-CoA. ATP + 2-Succinylbenzoate + CoA <=> AMP + Diphosphate + 2-Succinylbenzoyl-CoA (R04030, EC 6.2.1.26). Catalysed by o-succinylbenzoate---CoA ligase: KPNJ1_01687.
6. 2-Succinylbenzoyl-CoA <=> 1,4-Dihydroxy-2-naphthoyl-CoA. 2-Succinylbenzoyl-CoA <=> 1,4-Dihydroxy-2-naphthoyl-CoA + H2O (R07263, EC 4.1.3.36). Catalysed by naphthoate synthase: KPNJ1_01685.
7. 1,4-Dihydroxy-2-naphthoyl-CoA => 1,4-Dihydroxy-2-naphthoate. 1,4-Dihydroxy-2-naphthoyl-CoA + H2O <=> 1,4-Dihydroxy-2-naphthoate + CoA (R07262, EC 3.1.2.28). Catalysed by 1,4-dihydroxy-2-naphthoyl-CoA hydrolase: KPNJ1_02298.
8. 1,4-Dihydroxy-2-naphthoate + all-trans-Polyprenyl diphosphate => Demethylmenaquinol. all-trans-Polyprenyl diphosphate + 1,4-Dihydroxy-2-naphthoate <=> Demethylmenaquinol + Diphosphate + CO2 (R10757, EC 2.5.1.74). Catalysed by 1,4-dihydroxy-2-naphthoate polyprenyltransferase: KPNJ1_05372.
9. Demethylmenaquinol => Menaquinol. Demethylmenaquinol + S-Adenosyl-L-methionine <=> Menaquinol + S-Adenosyl-L-homocysteine (R09736, EC 2.1.1.163). Catalysed by demethylmenaquinone methyltransferase / 2-methoxy-6-polyprenyl-1,4-benzoquinol methylase: KPNJ1_05266.

## Ubiquinone biosynthesis, prokaryotes, chorismate (+ polyprenyl-PP) => ubiquinol (module M00117, complete in this genome)
1. Chorismate <=> 4-Hydroxybenzoate. 4-Hydroxybenzoate + Pyruvate <=> Chorismate (R01302, EC 4.1.3.40). Catalysed by chorismate lyase: KPNJ1_05165.
2. 4-Hydroxybenzoate + all-trans-Polyprenyl diphosphate => 4-Hydroxy-3-polyprenylbenzoate. all-trans-Polyprenyl diphosphate + 4-Hydroxybenzoate <=> 4-Hydroxy-3-polyprenylbenzoate + Diphosphate (R05000, EC 2.5.1.39). Catalysed by 4-hydroxybenzoate polyprenyltransferase: KPNJ1_05164.
3. 4-Hydroxy-3-polyprenylbenzoate => 2-Polyprenylphenol. 2-Polyprenylphenol + CO2 <=> 4-Hydroxy-3-polyprenylbenzoate (R04985, EC 4.1.1.98). Catalysed by 4-hydroxy-3-polyprenylbenzoate decarboxylase: KPNJ1_05257; flavin prenyltransferase: KPNJ1_01638, KPNJ1_01144.
4. 2-Polyprenylphenol => 2-Polyprenyl-6-hydroxyphenol. 2-Polyprenylphenol + NADPH + H+ + Oxygen <=> 2-Polyprenyl-6-hydroxyphenol + NADP+ + H2O (R08768, EC 1.14.13.240). Catalysed by 2-polyprenylphenol 6-hydroxylase: KPNJ1_00894.
5. 2-Polyprenyl-6-hydroxyphenol => 2-Polyprenyl-6-methoxyphenol. 2-Polyprenyl-6-hydroxyphenol + S-Adenosyl-L-methionine <=> 2-Polyprenyl-6-methoxyphenol + S-Adenosyl-L-homocysteine (R08769, EC 2.1.1.222). Catalysed by 2-polyprenyl-6-hydroxyphenyl methylase / 3-demethylubiquinone-9 3-methyltransferase: KPNJ1_01708.
6. 2-Polyprenyl-6-methoxyphenol => 2-Methoxy-6-all-trans-polyprenyl-1,4-benzoquinol. 2-Polyprenyl-6-methoxyphenol + Oxygen <=> 2-Methoxy-6-all-trans-polyprenyl-1,4-benzoquinol + H2O (R12658, EC 1.14.13.-). Catalysed by 2-octaprenyl-6-methoxyphenol hydroxylase: KPNJ1_00893.
7. 2-Methoxy-6-all-trans-polyprenyl-1,4-benzoquinol => 5-Methoxy-2-methyl-3-(all-trans-polyprenyl)benzene-1,4-diol. S-Adenosyl-L-methionine + 2-Methoxy-6-all-trans-polyprenyl-1,4-benzoquinol <=> S-Adenosyl-L-homocysteine + 5-Methoxy-2-methyl-3-(all-trans-polyprenyl)benzene-1,4-diol (R09737, EC 2.1.1.201). Catalysed by demethylmenaquinone methyltransferase / 2-methoxy-6-polyprenyl-1,4-benzoquinol methylase: KPNJ1_05266.
8. 5-Methoxy-2-methyl-3-(all-trans-polyprenyl)benzene-1,4-diol => 3-Demethylubiquinol. 5-Methoxy-2-methyl-3-(all-trans-polyprenyl)benzene-1,4-diol + Reduced acceptor + Oxygen <=> 3-Demethylubiquinol + Acceptor + H2O (R12067, EC 1.14.99.60). Catalysed by 3-demethoxyubiquinol 3-hydroxylase: KPNJ1_03890.
9. 3-Demethylubiquinol => Ubiquinol. S-Adenosyl-L-methionine + 3-Demethylubiquinol <=> S-Adenosyl-L-homocysteine + Ubiquinol (R12657, EC 2.1.1.64). Catalysed by 2-polyprenyl-6-hydroxyphenyl methylase / 3-demethylubiquinone-9 3-methyltransferase: KPNJ1_01708.

## Further reactions
Phylloquinone => Phylloquinol. Phylloquinone + NADH + H+ <=> Phylloquinol + NAD+ (R03816, EC 1.6.5.2). Catalysed by NAD(P)H dehydrogenase (quinone): KPNJ1_04858; NAD(P)H dehydrogenase (quinone): KPNJ1_03499; NAD(P)H dehydrogenase (quinone): KPNJ1_05025.
Links 2-Polyprenyl-3-methyl-6-methoxy-1,4-benzoquinone and 2-Polyprenyl-3-methyl-5-hydroxy-6-methoxy-1,4-benzoquinone. 2-Polyprenyl-3-methyl-6-methoxy-1,4-benzoquinone + Reduced acceptor + Oxygen <=> 2-Polyprenyl-3-methyl-5-hydroxy-6-methoxy-1,4-benzoquinone + Acceptor + H2O (R08775, EC 1.14.13.-). Catalysed by 3-demethoxyubiquinol 3-hydroxylase: KPNJ1_03890.
Menaquinone => Menaquinol. Menaquinone + H+ + NADH <=> Menaquinol + NAD+ (R02964, EC 1.6.5.2). Catalysed by NAD(P)H dehydrogenase (quinone): KPNJ1_04858; NAD(P)H dehydrogenase (quinone): KPNJ1_03499; NAD(P)H dehydrogenase (quinone): KPNJ1_05025.
2-Polyprenyl-6-methoxyphenol + Oxygen <=> 2-Polyprenyl-6-methoxy-1,4-benzoquinone + H2O (R08773, EC 1.14.13.-). Catalysed by 2-octaprenyl-6-methoxyphenol hydroxylase: KPNJ1_00893.
2-Polyprenyl-6-methoxy-1,4-benzoquinone + S-Adenosyl-L-methionine <=> 2-Polyprenyl-3-methyl-6-methoxy-1,4-benzoquinone + S-Adenosyl-L-homocysteine (R08774). Catalysed by demethylmenaquinone methyltransferase / 2-methoxy-6-polyprenyl-1,4-benzoquinol methylase: KPNJ1_05266.

## Modules complete in this genome
Menaquinone biosynthesis, chorismate (+ polyprenyl-PP) => menaquinol (M00116)
Ubiquinone biosynthesis, prokaryotes, chorismate (+ polyprenyl-PP) => ubiquinol (M00117)
Ubiquinone biosynthesis, O2-independent, prokaryotes, chorismate (+ polyprenyl-PP) => ubiquinol (M00989)
